AGORA2 Escherichia coli str K 12 substr MG1655: Transport, periplasmatic (part 5 of 6)
Organism: Escherichia coli str K 12 substr MG1655
1162 reactions.

- Menaquinone 7 [cytosol] -> Menaquinone 7 [periplasm]. Menaquinone 7 secretion, periplasmatic, no gene assigned.
- Menaquinone 7 [extracellular space] <-> Menaquinone 7 [periplasm]. Menaquinone 7 diffusion extracellular to periplasm, no gene assigned.
- Morphine 3-Glucuronide [extracellular space] <-> Morphine 3-Glucuronide [periplasm]. Morphine 3-Glucuronide diffusion extracellular to periplasm, no gene assigned.
- proton [periplasm] + Morphine 3-Glucuronide [periplasm] -> proton [cytosol] + Morphine 3-Glucuronide [cytosol]. Glucuronate transport in via proton symport Morphine 3-Glucuronide, periplasmatic, no gene assigned.
- Morphine 6-Glucuronide [extracellular space] <-> Morphine 6-Glucuronide [periplasm]. Morphine 6-Glucuronide diffusion extracellular to periplasm, no gene assigned.
- proton [periplasm] + Morphine 6-Glucuronide [periplasm] -> proton [cytosol] + Morphine 6-Glucuronide [cytosol]. Glucuronate transport in via proton symport Morphine 6-Glucuronide, periplasmatic, no gene assigned.
- Morphine [cytosol] -> Morphine [periplasm]. beta-glucuronidase reaction product export Morphine, periplasmatic, no gene assigned.
- Morphine [extracellular space] <-> Morphine [periplasm]. Morphine diffusion extracellular to periplasm, no gene assigned.
- methanesulfonate [extracellular space] <-> methanesulfonate [periplasm]. methanesulfonate diffusion extracellular to periplasm, no gene assigned.
- ATP [cytosol] + Water [cytosol] + methanesulfonate [periplasm] -> ADP [cytosol] + proton [cytosol] + methanesulfonate [cytosol] + hydrogenphosphate [cytosol]. methanesulfonate transport via ABC system (periplasm), periplasmatic, no gene assigned.
- 5-Methyltetrahydrofolate [cytosol] -> 5-Methyltetrahydrofolate [periplasm]. Transport of Thf, Extracellular , periplasmatic, no gene assigned.
- Metronidazole Beta-D-Glucuronide [extracellular space] <-> Metronidazole Beta-D-Glucuronide [periplasm]. Metronidazole Beta-D-Glucuronide diffusion extracellular to periplasm, no gene assigned.
- proton [periplasm] + Metronidazole Beta-D-Glucuronide [periplasm] -> proton [cytosol] + Metronidazole Beta-D-Glucuronide [cytosol]. Glucuronate transport in via proton symport Metronidazole Beta-D-Glucuronide, periplasmatic, no gene assigned.
- Metronidazole [cytosol] -> Metronidazole [periplasm]. beta-glucuronidase reaction product export Metronidazole, periplasmatic, no gene assigned.
- Metronidazole [extracellular space] <-> Metronidazole [periplasm]. Metronidazole diffusion extracellular to periplasm, no gene assigned.
- Sodium [extracellular space] <-> Sodium [periplasm]. Sodium diffusion extracellular to periplasm, no gene assigned.
- proton [cytosol] + Nicotinate [cytosol] <-> proton [periplasm] + Nicotinate [periplasm]. Nicotinic acid transport by proton symport reversible, periplasmatic, no gene assigned.
- Nicotinate [extracellular space] <-> Nicotinate [periplasm]. Nicotinate diffusion extracellular to periplasm, no gene assigned.
- proton [periplasm] + Sodium [cytosol] -> proton [cytosol] + Sodium [periplasm]. sodium transport out via proton antiport, periplasmatic, no gene assigned.
- proton [cytosol] + Nicotinamide [cytosol] <-> proton [periplasm] + Nicotinamide [periplasm]. Nicotinamide transport by proton symport reversible, periplasmatic, no gene assigned.
- Nicotinamide [extracellular space] <-> Nicotinamide [periplasm]. Nicotinamide diffusion extracellular to periplasm, no gene assigned.
- Nitrosochloramphenicol [extracellular space] <-> Nitrosochloramphenicol [periplasm]. Nitrosochloramphenicol diffusion extracellular to periplasm, no gene assigned.
- Neoprontosil [extracellular space] <-> Neoprontosil [periplasm]. Neoprontosil diffusion extracellular to periplasm, no gene assigned.
- proton [periplasm] + Neoprontosil [periplasm] <-> proton [cytosol] + Neoprontosil [cytosol]. Neoprontosil transport via proton symport, periplasmatic, no gene assigned.
- Ammonium [periplasm] <-> Ammonium [cytosol]. Transport of Ammonium ion, periplasmatic, no gene assigned.
- Ammonium [extracellular space] <-> Ammonium [periplasm]. Ammonium diffusion extracellular to periplasm, no gene assigned.
- NMN [extracellular space] <-> NMN [periplasm]. NMN diffusion extracellular to periplasm, no gene assigned.
- NMN [periplasm] -> NMN [cytosol]. NMN permease, periplasmatic, no gene assigned.
- Nitrite [extracellular space] <-> Nitrite [periplasm]. Nitrite diffusion extracellular to periplasm, no gene assigned.
- proton [periplasm] + Nitrite [periplasm] -> proton [cytosol] + Nitrite [cytosol]. nitrite transport in via proton symport, irreversible, periplasmatic, no gene assigned.
- Nitrite [cytosol] + Nitrate [periplasm] -> Nitrite [periplasm] + Nitrate [cytosol]. nitrate transport in via nitrite antiport, periplasmatic, no gene assigned.
- Nitrate [extracellular space] <-> Nitrate [periplasm]. Nitrate diffusion extracellular to periplasm, no gene assigned.
- ATP [cytosol] + Water [cytosol] + Nitrate [periplasm] -> ADP [cytosol] + proton [cytosol] + Nitrate [cytosol] + hydrogenphosphate [cytosol]. nitrate transport via ABC system, periplasmatic (EC 3.6.3.26), no gene assigned.
- proton [periplasm] + Nitrate [periplasm] -> proton [cytosol] + Nitrate [cytosol]. nitrate transport in via proton symport, periplasmatic, no gene assigned.
- Nisoldipine (M5) Glucuronide [extracellular space] <-> Nisoldipine (M5) Glucuronide [periplasm]. Nisoldipine (M5) Glucuronide diffusion extracellular to periplasm, no gene assigned.
- proton [periplasm] + Nisoldipine (M5) Glucuronide [periplasm] -> proton [cytosol] + Nisoldipine (M5) Glucuronide [cytosol]. Glucuronate transport in via proton symport Nisoldipine (M5) Glucuronide, periplasmatic, no gene assigned.
- Nisoldipine (M5) [cytosol] -> Nisoldipine (M5) [periplasm]. beta-glucuronidase reaction product export Nisoldipine (M5), periplasmatic, no gene assigned.
- Nisoldipine (M5) [extracellular space] <-> Nisoldipine (M5) [periplasm]. Nisoldipine (M5) diffusion extracellular to periplasm, no gene assigned.
- Norverapamil Glucuronide [extracellular space] <-> Norverapamil Glucuronide [periplasm]. Norverapamil Glucuronide diffusion extracellular to periplasm, no gene assigned.
- proton [periplasm] + Norverapamil Glucuronide [periplasm] -> proton [cytosol] + Norverapamil Glucuronide [cytosol]. Glucuronate transport in via proton symport Norverapamil Glucuronide, periplasmatic, no gene assigned.
- Norverapamil [extracellular space] <-> Norverapamil [periplasm]. Norverapamil diffusion extracellular to periplasm, no gene assigned.
- Nitrazepam, Benzalin, Neozepam [extracellular space] <-> Nitrazepam, Benzalin, Neozepam [periplasm]. Nitrazepam, Benzalin, Neozepam diffusion extracellular to periplasm, no gene assigned.
- N-Hydroxylated Phenacetin Glucuronide [extracellular space] <-> N-Hydroxylated Phenacetin Glucuronide [periplasm]. N-Hydroxylated Phenacetin Glucuronide diffusion extracellular to periplasm, no gene assigned.
- N-Hydroxylated Phenacetin Glucuronide [periplasm] + proton [periplasm] -> N-Hydroxylated Phenacetin Glucuronide [cytosol] + proton [cytosol]. Glucuronate transport in via proton symport N-Hydroxylated Phenacetin Glucuronide, periplasmatic, no gene assigned.
- N-Hydroxylated Phenacetin [cytosol] -> N-Hydroxylated Phenacetin [periplasm]. beta-glucuronidase reaction product export N-Hydroxylated Phenacetin, periplasmatic, no gene assigned.
- N-Hydroxylated Phenacetin [extracellular space] <-> N-Hydroxylated Phenacetin [periplasm]. N-Hydroxylated Phenacetin diffusion extracellular to periplasm, no gene assigned.
- O2 [extracellular space] <-> O2 [periplasm]. O2 diffusion extracellular to periplasm, no gene assigned.
- O2 [periplasm] <-> O2 [cytosol]. O2 Transport (Diffusion), periplasmatic, no gene assigned.
- octadecanoate (n-C18:0) [extracellular space] <-> octadecanoate (n-C18:0) [periplasm]. octadecanoate (n-C18:0) diffusion extracellular to periplasm, no gene assigned.
- proton [periplasm] + octadecanoate (n-C18:0) [periplasm] -> proton [cytosol] + octadecanoate (n-C18:0) [cytosol]. Octadecanoate transport via proton symport, periplasmatic, no gene assigned.
- O-Desmethylepigalantamine Glucuronide [extracellular space] <-> O-Desmethylepigalantamine Glucuronide [periplasm]. O-Desmethylepigalantamine Glucuronide diffusion extracellular to periplasm, no gene assigned.
- proton [periplasm] + O-Desmethylepigalantamine Glucuronide [periplasm] -> proton [cytosol] + O-Desmethylepigalantamine Glucuronide [cytosol]. Glucuronate transport in via proton symport O-Desmethylepigalantamine Glucuronide, periplasmatic, no gene assigned.
- O-Desmethylepigalantamine [cytosol] -> O-Desmethylepigalantamine [periplasm]. beta-glucuronidase reaction product export O-Desmethylepigalantamine, periplasmatic, no gene assigned.
- O-Desmethylepigalantamine [extracellular space] <-> O-Desmethylepigalantamine [periplasm]. O-Desmethylepigalantamine diffusion extracellular to periplasm, no gene assigned.
- O-Desmethylgalantamine Glucuronide [extracellular space] <-> O-Desmethylgalantamine Glucuronide [periplasm]. O-Desmethylgalantamine Glucuronide diffusion extracellular to periplasm, no gene assigned.
- proton [periplasm] + O-Desmethylgalantamine Glucuronide [periplasm] -> proton [cytosol] + O-Desmethylgalantamine Glucuronide [cytosol]. Glucuronate transport in via proton symport O-Desmethylgalantamine Glucuronide, periplasmatic, no gene assigned.
- O-Desmethylgalantamine [cytosol] -> O-Desmethylgalantamine [periplasm]. beta-glucuronidase reaction product export O-Desmethylgalantamine, periplasmatic, no gene assigned.
- O-Desmethylgalantamine [extracellular space] <-> O-Desmethylgalantamine [periplasm]. O-Desmethylgalantamine diffusion extracellular to periplasm, no gene assigned.
- Etravarine Monohydroxylated Glucuronide (M7) [extracellular space] <-> Etravarine Monohydroxylated Glucuronide (M7) [periplasm]. Etravarine Monohydroxylated Glucuronide (M7) diffusion extracellular to periplasm, no gene assigned.
- proton [periplasm] + Etravarine Monohydroxylated Glucuronide (M7) [periplasm] -> proton [cytosol] + Etravarine Monohydroxylated Glucuronide (M7) [cytosol]. Glucuronate transport in via proton symport Etravarine Monohydroxylated Glucuronide (M7), periplasmatic, no gene assigned.
- Etravarine Monohydroxylated (M1, M2, M3) [cytosol] -> Etravarine Monohydroxylated (M1, M2, M3) [periplasm]. beta-glucuronidase reaction product export Etravarine Monohydroxylated (M1  M2  M3), periplasmatic, no gene assigned.
- Etravarine Monohydroxylated (M1, M2, M3) [extracellular space] <-> Etravarine Monohydroxylated (M1, M2, M3) [periplasm]. Etravarine Monohydroxylated (M1, M2, M3) diffusion extracellular to periplasm, no gene assigned.
- Phenobarbital O-Glucuronide [extracellular space] <-> Phenobarbital O-Glucuronide [periplasm]. Phenobarbital O-Glucuronide diffusion extracellular to periplasm, no gene assigned.
- proton [periplasm] + Phenobarbital O-Glucuronide [periplasm] -> proton [cytosol] + Phenobarbital O-Glucuronide [cytosol]. Glucuronate transport in via proton symport Phenobarbital O-Glucuronide, periplasmatic, no gene assigned.
- P-Hydroxyphenobarbital [cytosol] -> P-Hydroxyphenobarbital [periplasm]. beta-glucuronidase reaction product export P-Hydroxyphenobarbital, periplasmatic, no gene assigned.
- P-Hydroxyphenobarbital [extracellular space] <-> P-Hydroxyphenobarbital [periplasm]. P-Hydroxyphenobarbital diffusion extracellular to periplasm, no gene assigned.
- Olsalazine [extracellular space] <-> Olsalazine [periplasm]. Olsalazine diffusion extracellular to periplasm, no gene assigned.
- proton [periplasm] + Olsalazine [periplasm] <-> proton [cytosol] + Olsalazine [cytosol]. Olsalazine transport via proton symport, periplasmatic, no gene assigned.
- phenylacetate [extracellular space] <-> phenylacetate [periplasm]. phenylacetate diffusion extracellular to periplasm, no gene assigned.
- proton [periplasm] + phenylacetate [periplasm] <-> proton [cytosol] + phenylacetate [cytosol]. phenylacetate transport in via proton symporter, periplasmatic, no gene assigned.
- Lead [extracellular space] <-> Lead [periplasm]. Lead diffusion extracellular to periplasm, no gene assigned.
- ATP [cytosol] + Water [cytosol] + Lead [cytosol] -> ADP [cytosol] + proton [cytosol] + Lead [periplasm] + hydrogenphosphate [cytosol]. Lead (Pb+2) ABC transporter, periplasmatic, no gene assigned.
- p-Cresol [extracellular space] <-> p-Cresol [periplasm]. p-Cresol diffusion extracellular to periplasm, no gene assigned.
- proton [periplasm] + p-Cresol [periplasm] <-> proton [cytosol] + p-Cresol [cytosol]. p-cresol transport via proton symport, periplasmatic, no gene assigned.
- L-phenylalanine [extracellular space] <-> L-phenylalanine [periplasm]. L-phenylalanine diffusion extracellular to periplasm, no gene assigned.
- proton [periplasm] + L-phenylalanine [periplasm] -> proton [cytosol] + L-phenylalanine [cytosol]. L-phenylalanine transport via proton symport, periplasmatic, no gene assigned.
- L-phenylalanine [periplasm] <-> L-phenylalanine [cytosol]. Transport of L-Phenylalanine  via Diffusion, periplasmatic, no gene assigned.
- 3-(3-Hydroxyphenyl)Propionate Glucuronide [extracellular space] <-> 3-(3-Hydroxyphenyl)Propionate Glucuronide [periplasm]. 3-(3-Hydroxyphenyl)Propionate Glucuronide diffusion extracellular to periplasm, no gene assigned.
- proton [periplasm] + 3-(3-Hydroxyphenyl)Propionate Glucuronide [periplasm] -> proton [cytosol] + 3-(3-Hydroxyphenyl)Propionate Glucuronide [cytosol]. Glucuronate transport in via proton symport 3-(3-Hydroxyphenyl)Propionate Glucuronide, periplasmatic, no gene assigned.
- p-hydroxyphenylpropionic acid [cytosol] -> p-hydroxyphenylpropionic acid [periplasm]. beta-glucuronidase reaction product export 3-(3-hydroxyphenyl)propionate, periplasmatic, no gene assigned.
- p-hydroxyphenylpropionic acid [extracellular space] <-> p-hydroxyphenylpropionic acid [periplasm]. p-hydroxyphenylpropionic acid diffusion extracellular to periplasm, no gene assigned.
- Phenacetin Glucuronide [extracellular space] <-> Phenacetin Glucuronide [periplasm]. Phenacetin Glucuronide diffusion extracellular to periplasm, no gene assigned.
- proton [periplasm] + Phenacetin Glucuronide [periplasm] -> proton [cytosol] + Phenacetin Glucuronide [cytosol]. Glucuronate transport in via proton symport Phenacetin Glucuronide, periplasmatic, no gene assigned.
- Pimelate [extracellular space] <-> Pimelate [periplasm]. Pimelate diffusion extracellular to periplasm, no gene assigned.
- Pimelate [periplasm] <-> Pimelate [cytosol]. pimelate transport via diffusion, reversible, periplasmatic, no gene assigned.
- ATP [cytosol] + Water [cytosol] + hydrogenphosphate [periplasm] -> ADP [cytosol] + proton [cytosol] + 2 hydrogenphosphate [cytosol]. phosphate transport via ABC system, periplasmatic, no gene assigned.
- proton [periplasm] + hydrogenphosphate [periplasm] -> proton [cytosol] + hydrogenphosphate [cytosol]. PIt6b irreversible, periplasmatic, no gene assigned.
- 3 Sodium [periplasm] + hydrogenphosphate [periplasm] -> 3 Sodium [cytosol] + hydrogenphosphate [cytosol]. PIt7ir, periplasmatic, no gene assigned.
- hydrogenphosphate [extracellular space] <-> hydrogenphosphate [periplasm]. hydrogenphosphate diffusion extracellular to periplasm, no gene assigned.
- (R)-Pantothenate [extracellular space] <-> (R)-Pantothenate [periplasm]. (R)-Pantothenate diffusion extracellular to periplasm, no gene assigned.
- Sodium [periplasm] + (R)-Pantothenate [periplasm] -> Sodium [cytosol] + (R)-Pantothenate [cytosol]. Pantothenate sodium symporter, periplasmatic, no gene assigned.
- Propionate [extracellular space] <-> Propionate [periplasm]. propionate diffusion extracellular to periplasm, no gene assigned.
- proton [periplasm] + Propionate [periplasm] -> proton [cytosol] + Propionate [cytosol]. propionate transport in via proton symport irreversible, periplasmatic, no gene assigned.
- proton [cytosol] + Propionate [cytosol] <-> proton [periplasm] + Propionate [periplasm]. Propionate transport via proton symport reversible, periplasmatic, no gene assigned.
- Diphosphate [cytosol] -> Diphosphate [periplasm]. Diphosphate exporter, periplasmatic, no gene assigned.
- Diphosphate [extracellular space] <-> Diphosphate [periplasm]. Diphosphate diffusion extracellular to periplasm, no gene assigned.
- Phenylpropanoate [extracellular space] <-> Phenylpropanoate [periplasm]. Phenylpropanoate diffusion extracellular to periplasm, no gene assigned.
- Probenecid Acyl Beta-D-Glucuronide [extracellular space] <-> Probenecid Acyl Beta-D-Glucuronide [periplasm]. Probenecid Acyl Beta-D-Glucuronide diffusion extracellular to periplasm, no gene assigned.
- proton [periplasm] + Probenecid Acyl Beta-D-Glucuronide [periplasm] -> proton [cytosol] + Probenecid Acyl Beta-D-Glucuronide [cytosol]. Glucuronate transport in via proton symport Probenecid Acyl Beta-D-Glucuronide, periplasmatic, no gene assigned.
- Probenecid [cytosol] -> Probenecid [periplasm]. beta-glucuronidase reaction product export Probenecid, periplasmatic, no gene assigned.
- Probenecid [extracellular space] <-> Probenecid [periplasm]. Probenecid diffusion extracellular to periplasm, no gene assigned.
- Prontosil Glucuronide [extracellular space] <-> Prontosil Glucuronide [periplasm]. Prontosil Glucuronide diffusion extracellular to periplasm, no gene assigned.
- proton [periplasm] + Prontosil Glucuronide [periplasm] -> proton [cytosol] + Prontosil Glucuronide [cytosol]. Glucuronate transport in via proton symport Prontosil Glucuronide, periplasmatic, no gene assigned.
- Prontosil [extracellular space] <-> Prontosil [periplasm]. Prontosil diffusion extracellular to periplasm, no gene assigned.
- proton [periplasm] + Prontosil [periplasm] <-> proton [cytosol] + Prontosil [cytosol]. Prontosil transport via proton symport, periplasmatic, no gene assigned.
- Prontosil [cytosol] -> Prontosil [periplasm]. beta-glucuronidase reaction product export Prontosil, periplasmatic, no gene assigned.
- Propranolol Glucuronide [extracellular space] <-> Propranolol Glucuronide [periplasm]. Propranolol Glucuronide diffusion extracellular to periplasm, no gene assigned.
- proton [periplasm] + Propranolol Glucuronide [periplasm] -> proton [cytosol] + Propranolol Glucuronide [cytosol]. Glucuronate transport in via proton symport Propranolol Glucuronide, periplasmatic, no gene assigned.
- Propranolol [cytosol] -> Propranolol [periplasm]. beta-glucuronidase reaction product export Propranolol, periplasmatic, no gene assigned.
- Propranolol [extracellular space] <-> Propranolol [periplasm]. Propranolol diffusion extracellular to periplasm, no gene assigned.
- L-proline [extracellular space] <-> L-proline [periplasm]. L-proline diffusion extracellular to periplasm, no gene assigned.
- ATP [cytosol] + Water [cytosol] + L-proline [periplasm] -> ADP [cytosol] + proton [cytosol] + hydrogenphosphate [cytosol] + L-proline [cytosol]. L-proline transport via ABC system, periplasmatic, no gene assigned.
- proton [periplasm] + L-proline [periplasm] <-> proton [cytosol] + L-proline [cytosol]. L-Proline Reversible Transport via Proton Symport, periplasmatic, no gene assigned.
- L-proline [cytosol] -> L-proline [periplasm]. L-proline export via diffusion, periplasmatic, no gene assigned.
- Sodium [periplasm] + L-proline [periplasm] -> Sodium [cytosol] + L-proline [cytosol]. Na+/Proline-L Symporter, periplasmatic, no gene assigned.
- Paroxetine Mii Glucuronide [extracellular space] <-> Paroxetine Mii Glucuronide [periplasm]. Paroxetine Mii Glucuronide diffusion extracellular to periplasm, no gene assigned.
- proton [periplasm] + Paroxetine Mii Glucuronide [periplasm] -> proton [cytosol] + Paroxetine Mii Glucuronide [cytosol]. Glucuronate transport in via proton symport Paroxetine Mii Glucuronide, periplasmatic, no gene assigned.
- Paroxetine Mii [cytosol] -> Paroxetine Mii [periplasm]. beta-glucuronidase reaction product export Paroxetine Mii, periplasmatic, no gene assigned.
- Paroxetine Mii [extracellular space] <-> Paroxetine Mii [periplasm]. Paroxetine Mii diffusion extracellular to periplasm, no gene assigned.
- Paroxetine Mi Glucuronide [extracellular space] <-> Paroxetine Mi Glucuronide [periplasm]. Paroxetine Mi Glucuronide diffusion extracellular to periplasm, no gene assigned.
- proton [periplasm] + Paroxetine Mi Glucuronide [periplasm] -> proton [cytosol] + Paroxetine Mi Glucuronide [cytosol]. Glucuronate transport in via proton symport Paroxetine Mi Glucuronide, periplasmatic, no gene assigned.
- Paroxetine Mi [cytosol] -> Paroxetine Mi [periplasm]. beta-glucuronidase reaction product export Paroxetine Mi, periplasmatic, no gene assigned.
- Paroxetine Mi [extracellular space] <-> Paroxetine Mi [periplasm]. Paroxetine Mi diffusion extracellular to periplasm, no gene assigned.
- pitavastatin-glucuronide [extracellular space] <-> pitavastatin-glucuronide [periplasm]. pitavastatin-glucuronide diffusion extracellular to periplasm, no gene assigned.
- proton [periplasm] + pitavastatin-glucuronide [periplasm] -> proton [cytosol] + pitavastatin-glucuronide [cytosol]. Glucuronate transport in via proton symport pitavastatin-glucuronide, periplasmatic, no gene assigned.
- pitavastatin [cytosol] -> pitavastatin [periplasm]. beta-glucuronidase reaction product export pitavastatin, periplasmatic, no gene assigned.
- pitavastatin [extracellular space] <-> pitavastatin [periplasm]. pitavastatin diffusion extracellular to periplasm, no gene assigned.
- pravastatin glucuronide [extracellular space] <-> pravastatin glucuronide [periplasm]. pravastatin glucuronide diffusion extracellular to periplasm, no gene assigned.
- proton [periplasm] + pravastatin glucuronide [periplasm] -> proton [cytosol] + pravastatin glucuronide [cytosol]. Glucuronate transport in via proton symport pravastatin glucuronide, periplasmatic, no gene assigned.
- pravastatin [cytosol] -> pravastatin [periplasm]. beta-glucuronidase reaction product export pravastatin, periplasmatic, no gene assigned.
- pravastatin [extracellular space] <-> pravastatin [periplasm]. pravastatin diffusion extracellular to periplasm, no gene assigned.
- Pyridoxamine [extracellular space] <-> Pyridoxamine [periplasm]. Pyridoxamine diffusion extracellular to periplasm, no gene assigned.
- ATP [cytosol] + Water [cytosol] + Pyridoxamine [periplasm] -> ADP [cytosol] + proton [cytosol] + hydrogenphosphate [cytosol] + Pyridoxamine [cytosol]. Pyridoxamine transport via ECF transporter, periplasmatic, no gene assigned.
- Pyridoxamine [periplasm] <-> Pyridoxamine [cytosol]. Transport of Pyridoxamine via Diffusion, periplasmatic, no gene assigned.
- Pyridoxine [extracellular space] <-> Pyridoxine [periplasm]. Pyridoxine diffusion extracellular to periplasm, no gene assigned.
- ATP [cytosol] + Water [cytosol] + Pyridoxine [periplasm] -> ADP [cytosol] + proton [cytosol] + hydrogenphosphate [cytosol] + Pyridoxine [cytosol]. Pyridoxine transport via ECF transporter, periplasmatic, no gene assigned.
- Pyridoxine [periplasm] <-> Pyridoxine [cytosol]. Transport of Pyridoxine via Diffusion, periplasmatic, no gene assigned.
- Pyridoxal [extracellular space] <-> Pyridoxal [periplasm]. Pyridoxal diffusion extracellular to periplasm, no gene assigned.
- ATP [cytosol] + Water [cytosol] + Pyridoxal [periplasm] -> ADP [cytosol] + proton [cytosol] + hydrogenphosphate [cytosol] + Pyridoxal [cytosol]. Pyridoxal transport via ECF transporter, periplasmatic, no gene assigned.
- Pyridoxal [periplasm] <-> Pyridoxal [cytosol]. Transport of Pyridoxal , periplasmatic, no gene assigned.
- Lactam N-Glucuronide Of R406 [extracellular space] <-> Lactam N-Glucuronide Of R406 [periplasm]. Lactam N-Glucuronide Of R406 diffusion extracellular to periplasm, no gene assigned.
- proton [periplasm] + Lactam N-Glucuronide Of R406 [periplasm] -> proton [cytosol] + Lactam N-Glucuronide Of R406 [cytosol]. Glucuronate transport in via proton symport Lactam N-Glucuronide Of R406, periplasmatic, no gene assigned.
- R406 [cytosol] -> R406 [periplasm]. beta-glucuronidase reaction product export R406, periplasmatic, no gene assigned.
- R406 [extracellular space] <-> R406 [periplasm]. R406 diffusion extracellular to periplasm, no gene assigned.
- Glucuronide R529 [extracellular space] <-> Glucuronide R529 [periplasm]. Glucuronide R529 diffusion extracellular to periplasm, no gene assigned.
- proton [periplasm] + Glucuronide R529 [periplasm] -> proton [cytosol] + Glucuronide R529 [cytosol]. Glucuronate transport in via proton symport Glucuronide R529, periplasmatic, no gene assigned.
- R529 [cytosol] -> R529 [periplasm]. beta-glucuronidase reaction product export R529, periplasmatic, no gene assigned.
- R529 [extracellular space] <-> R529 [periplasm]. R529 diffusion extracellular to periplasm, no gene assigned.
- R788 (Fostamatinib) [extracellular space] <-> R788 (Fostamatinib) [periplasm]. R788 (Fostamatinib) diffusion extracellular to periplasm, no gene assigned.
- regorafenib-N-ß-glucuronide [extracellular space] <-> regorafenib-N-ß-glucuronide [periplasm]. regorafenib-N-?î?Ö-glucuronide diffusion extracellular to periplasm, no gene assigned.
- proton [periplasm] + regorafenib-N-ß-glucuronide [periplasm] -> proton [cytosol] + regorafenib-N-ß-glucuronide [cytosol]. Glucuronate transport in via proton symport regorafenib-glucuronide, periplasmatic, no gene assigned.
- Regorafenib [cytosol] -> Regorafenib [periplasm]. beta-glucuronidase reaction product export regorafenib, periplasmatic, no gene assigned.
- Regorafenib [extracellular space] <-> Regorafenib [periplasm]. Regorafenib diffusion extracellular to periplasm, no gene assigned.
- Repaglinide Acyl-Beta-D-Glucuronide [extracellular space] <-> Repaglinide Acyl-Beta-D-Glucuronide [periplasm]. Repaglinide Acyl-Beta-D-Glucuronide diffusion extracellular to periplasm, no gene assigned.
- proton [periplasm] + Repaglinide Acyl-Beta-D-Glucuronide [periplasm] -> proton [cytosol] + Repaglinide Acyl-Beta-D-Glucuronide [cytosol]. Glucuronate transport in via proton symport Repaglinide Acyl-Beta-D-Glucuronide, periplasmatic, no gene assigned.
- Repaglinide [cytosol] -> Repaglinide [periplasm]. beta-glucuronidase reaction product export Repaglinide, periplasmatic, no gene assigned.
- Repaglinide [extracellular space] <-> Repaglinide [periplasm]. Repaglinide diffusion extracellular to periplasm, no gene assigned.
- Riboflavin [extracellular space] <-> Riboflavin [periplasm]. Riboflavin diffusion extracellular to periplasm, no gene assigned.
- proton [periplasm] + Riboflavin [periplasm] <-> proton [cytosol] + Riboflavin [cytosol]. riboflavin transport in via proton symport reversible, periplasmatic, no gene assigned.
- D-ribose [extracellular space] <-> D-ribose [periplasm]. D-ribose diffusion extracellular to periplasm, no gene assigned.
- ATP [cytosol] + Water [cytosol] + D-ribose [periplasm] -> ADP [cytosol] + proton [cytosol] + hydrogenphosphate [cytosol] + D-ribose [cytosol]. D-ribose transport via ABC system, periplasmatic (EC 3.6.3.17), no gene assigned.
- ATP [cytosol] + Water [cytosol] + D-ribose [cytosol] -> ADP [cytosol] + proton [cytosol] + hydrogenphosphate [cytosol] + D-ribose [periplasm]. D-ribose transport out via ABC system, periplasmatic, no gene assigned.
- L-Rhamnose [extracellular space] <-> L-Rhamnose [periplasm]. L-Rhamnose diffusion extracellular to periplasm, no gene assigned.
- proton [periplasm] + L-Rhamnose [periplasm] <-> proton [cytosol] + L-Rhamnose [cytosol]. L-rhamnose transport via proton symport, periplasmatic, no gene assigned.
- SKF 104557 Carbamyl Glucuronide [extracellular space] <-> SKF 104557 Carbamyl Glucuronide [periplasm]. SKF 104557 Carbamyl Glucuronide diffusion extracellular to periplasm, no gene assigned.
- proton [periplasm] + SKF 104557 Carbamyl Glucuronide [periplasm] -> proton [cytosol] + SKF 104557 Carbamyl Glucuronide [cytosol]. Glucuronate transport in via proton symport SKF 104557 Carbamyl Glucuronide, periplasmatic, no gene assigned.
- SKF 104557 (N-Despropyl Ropinirole) [cytosol] -> SKF 104557 (N-Despropyl Ropinirole) [periplasm]. beta-glucuronidase reaction product export SKF 104557  (N-Despropyl Ropinirole), periplasmatic, no gene assigned.
- SKF 104557 (N-Despropyl Ropinirole) [extracellular space] <-> SKF 104557 (N-Despropyl Ropinirole) [periplasm]. SKF 104557  (N-Despropyl Ropinirole) diffusion extracellular to periplasm, no gene assigned.
- SKF 96990 Glucuronide [extracellular space] <-> SKF 96990 Glucuronide [periplasm]. SKF 96990 Glucuronide diffusion extracellular to periplasm, no gene assigned.
- proton [periplasm] + SKF 96990 Glucuronide [periplasm] -> proton [cytosol] + SKF 96990 Glucuronide [cytosol]. Glucuronate transport in via proton symport SKF 96990 Glucuronide, periplasmatic, no gene assigned.
- SKF 96990 [cytosol] -> SKF 96990 [periplasm]. beta-glucuronidase reaction product export SKF 96990, periplasmatic, no gene assigned.
- SKF 96990 [extracellular space] <-> SKF 96990 [periplasm]. SKF 96990 diffusion extracellular to periplasm, no gene assigned.
- SKF 89124 Glucuronide [extracellular space] <-> SKF 89124 Glucuronide [periplasm]. SKF 89124 Glucuronide diffusion extracellular to periplasm, no gene assigned.
- proton [periplasm] + SKF 89124 Glucuronide [periplasm] -> proton [cytosol] + SKF 89124 Glucuronide [cytosol]. Glucuronate transport in via proton symport SKF 89124 Glucuronide, periplasmatic, no gene assigned.
- Hydroxy Ropinirole [cytosol] -> Hydroxy Ropinirole [periplasm]. beta-glucuronidase reaction product export Hydroxy Ropinirole, periplasmatic, no gene assigned.
- Hydroxy Ropinirole [extracellular space] <-> Hydroxy Ropinirole [periplasm]. Hydroxy Ropinirole diffusion extracellular to periplasm, no gene assigned.
- rosuvastatin-glucuronide [extracellular space] <-> rosuvastatin-glucuronide [periplasm]. rosuvastatin-glucuronide diffusion extracellular to periplasm, no gene assigned.
- proton [periplasm] + rosuvastatin-glucuronide [periplasm] -> proton [cytosol] + rosuvastatin-glucuronide [cytosol]. Glucuronate transport in via proton symport rosuvastatin-glucuronide, periplasmatic, no gene assigned.
- rosuvastatin [cytosol] -> rosuvastatin [periplasm]. beta-glucuronidase reaction product export rosuvastatin, periplasmatic, no gene assigned.
- rosuvastatin [extracellular space] <-> rosuvastatin [periplasm]. rosuvastatin diffusion extracellular to periplasm, no gene assigned.
- R-6-Hydroxywarfarin Glucuronate [extracellular space] <-> R-6-Hydroxywarfarin Glucuronate [periplasm]. R-6-Hydroxywarfarin Glucuronate diffusion extracellular to periplasm, no gene assigned.
- R-6-Hydroxywarfarin Glucuronate [periplasm] + proton [periplasm] -> R-6-Hydroxywarfarin Glucuronate [cytosol] + proton [cytosol]. Glucuronate transport in via proton symport R-6-Hydroxywarfarin Glucuronate, periplasmatic, no gene assigned.
- R-6-Hydroxywarfarin [cytosol] -> R-6-Hydroxywarfarin [periplasm]. beta-glucuronidase reaction product export R-6-Hydroxywarfarin, periplasmatic, no gene assigned.
- R-6-Hydroxywarfarin [extracellular space] <-> R-6-Hydroxywarfarin [periplasm]. R-6-Hydroxywarfarin diffusion extracellular to periplasm, no gene assigned.
- R-7-Hydroxy Warfarin Glucuronate [extracellular space] <-> R-7-Hydroxy Warfarin Glucuronate [periplasm]. R-7-Hydroxy Warfarin Glucuronate diffusion extracellular to periplasm, no gene assigned.
- R-7-Hydroxy Warfarin Glucuronate [periplasm] + proton [periplasm] -> R-7-Hydroxy Warfarin Glucuronate [cytosol] + proton [cytosol]. Glucuronate transport in via proton symport R-7-Hydroxy Warfarin Glucuronate, periplasmatic, no gene assigned.
- R-7-Hydroxywarfarin [cytosol] -> R-7-Hydroxywarfarin [periplasm]. beta-glucuronidase reaction product export R-7-Hydroxywarfarin, periplasmatic, no gene assigned.
- R-7-Hydroxywarfarin [extracellular space] <-> R-7-Hydroxywarfarin [periplasm]. R-7-Hydroxywarfarin diffusion extracellular to periplasm, no gene assigned.
- R-8-Hydroxywarfarin Glucuronate [extracellular space] <-> R-8-Hydroxywarfarin Glucuronate [periplasm]. R-8-Hydroxywarfarin Glucuronate diffusion extracellular to periplasm, no gene assigned.
- R-8-Hydroxywarfarin Glucuronate [periplasm] + proton [periplasm] -> R-8-Hydroxywarfarin Glucuronate [cytosol] + proton [cytosol]. Glucuronate transport in via proton symport R-8-Hydroxywarfarin Glucuronate, periplasmatic, no gene assigned.
- R-8-Hydroxywarfarin [cytosol] -> R-8-Hydroxywarfarin [periplasm]. beta-glucuronidase reaction product export R-8-Hydroxywarfarin, periplasmatic, no gene assigned.
- R-8-Hydroxywarfarin [extracellular space] <-> R-8-Hydroxywarfarin [periplasm]. R-8-Hydroxywarfarin diffusion extracellular to periplasm, no gene assigned.
- Salicin [extracellular space] <-> Salicin [periplasm]. Salicin diffusion extracellular to periplasm, no gene assigned.
- Phosphoenolpyruvate [cytosol] + Salicin [periplasm] -> Pyruvate [cytosol] + Salicin 6-phosphate [cytosol]. salicin transport via PEP:Pyr PTS, periplasmatic, no gene assigned.
- Sulfanilamide [extracellular space] <-> Sulfanilamide [periplasm]. Sulfanilamide diffusion extracellular to periplasm, no gene assigned.
- proton [periplasm] + Sulfanilamide [periplasm] <-> proton [cytosol] + Sulfanilamide [cytosol]. Sulfanilamide transport via proton symport, periplasmatic, no gene assigned.
- D-glucitol [extracellular space] <-> D-glucitol [periplasm]. D-glucitol diffusion extracellular to periplasm, no gene assigned.
- Phosphoenolpyruvate [cytosol] + D-glucitol [periplasm] -> Pyruvate [cytosol] + D-Sorbitol 6-phosphate [cytosol]. D sorbitol transport via PEPPyr PTS, periplasmatic, no gene assigned.
- Sb-611855 (Intermediate Of M3) [cytosol] -> Sb-611855 (Intermediate Of M3) [periplasm]. beta-glucuronidase reaction product export Sb-611855 (Intermediate Of M3), periplasmatic, no gene assigned.
- Sb-611855 (Intermediate Of M3) [extracellular space] <-> Sb-611855 (Intermediate Of M3) [periplasm]. Sb-611855 (Intermediate Of M3) diffusion extracellular to periplasm, no gene assigned.
- Sb_Y (Intermediate Of M4) [cytosol] -> Sb_Y (Intermediate Of M4) [periplasm]. beta-glucuronidase reaction product export Sb_Y (Intermediate Of M4), periplasmatic, no gene assigned.
- Sb_Y (Intermediate Of M4) [extracellular space] <-> Sb_Y (Intermediate Of M4) [periplasm]. Sb_Y (Intermediate Of M4) diffusion extracellular to periplasm, no gene assigned.
- SCH 488128 [extracellular space] <-> SCH 488128 [periplasm]. SCH 488128 diffusion extracellular to periplasm, no gene assigned.
- proton [periplasm] + SCH 488128 [periplasm] -> proton [cytosol] + SCH 488128 [cytosol]. Glucuronate transport in via proton symport SCH 488128, periplasmatic, no gene assigned.
- SCH 57871 Glucuronide [extracellular space] <-> SCH 57871 Glucuronide [periplasm]. SCH 57871 Glucuronide diffusion extracellular to periplasm, no gene assigned.